Porphyrin and chlorophyll metabolism in Lactobacillus acidophilus 30SC
Subsystem of Lactobacillus acidophilus 30SC (Tjmoutinho/Lactobacillus), a genome-scale metabolic model of Lactobacillus acidophilus 30SC. It holds 24 reactions and 1 gene.
The model file names no subsystems; reactions are grouped by the subsystem or pathway that their identifiers have in BiGG, VMH, KEGG or MetaCyc, so a group may be only a fragment of its pathway.

- ATP + L-Glutamate + tRNA-Glu => PPi + AMP + H+ + L-Glutamyl-tRNA-Glu in the cytosol. L-Glutamate:tRNA(Glu) ligase (AMP-forming) (EC 6.1.1.17, 6.1.1.24), encoded by 891391_._3_._peg_._342.
- Nicotinate ribonucleotide + Dimethylbenzimidazole => H+ + Niacin + alpha-Ribazole 5'-phosphate in the cytosol. Nicotinate-nucleotide:dimethylbenzimidazole phospho-D-ribosyltransferase (EC 2.4.2.21), no gene assigned.
- H2O + alpha-Ribazole 5'-phosphate => Phosphate + alpha-Ribazole in the cytosol. alpha-ribazole 5-phosphate phosphatase (EC 3.1.3.73), no gene assigned.
- alpha-Ribazole + Adenosylcobinamide-GDP => H+ + GMP + Calomide in the cytosol. Adenosylcobalamin 5'-phosphate synthase (EC 2.7.8.26), no gene assigned.
- Heme + 2 H+ => Protoporphyrin + Fe2+ in the cytosol. protoheme ferro-lyase (protoporphyrin-forming) (EC 4.99.1.1), no gene assigned.
- 6 H2O + 2 Protoporphyrin => 3 O2 + 2 ProtoporphyrinogenIX in the cytosol. Protoporphyrinogen-IX:oxygen oxidoreductase (EC 1.3.3.4), no gene assigned.
- 2 H2O + 2 CO2 + ProtoporphyrinogenIX => O2 + 2 H+ + CoproporphyrinogenIII in the cytosol. Coproporphyrinogen:oxygen oxidoreductase(decarboxylating) (EC 1.3.3.3), no gene assigned.
- 4 CO2 + CoproporphyrinogenIII => 4 H+ + UroporphyrinogenIII in the cytosol. Uroporphyrinogen-III carboxy-lyase (EC 4.1.1.37), no gene assigned.
- 2 S-Adenosyl-L-methionine + UroporphyrinogenIII => 2 S-Adenosyl-homocysteine + H+ + Precorrin 2 in the cytosol. S-Adenosyl-L-methionine:uroporphyrin-III C-methyltransferase (EC 2.1.1.107), no gene assigned.
- S-Adenosyl-homocysteine + Cobalt-precorrin 4 => S-Adenosyl-L-methionine + Cobalt-precorrin 3 in the cytosol. precorrin-3B C17-methyltransferase (EC 2.1.1.131), no gene assigned.
- S-Adenosyl-homocysteine + H+ + Cobalt-precorrin 5 => S-Adenosyl-L-methionine + Cobalt-precorrin 4 in the cytosol. cobalt-precorrin-4 methyltransferase (EC 2.1.1.133), no gene assigned.
- NAD + Precorrin 2 => NADH + 2 H+ + Sirohydrochlorin in the cytosol. S-Adenosyl-L-methionine:uroporphyrin-III C-methyltransferase (EC 1.3.1.76), no gene assigned.
- Sirohydrochlorin + Fe2+ => 2 H+ + Siroheme in the cytosol. S-Adenosyl-L-methionine:uroporphyrin-III C-methyltransferase (EC 4.99.1.4), no gene assigned.
- 2 H+ + Cobalt-precorrin 2 => Co2+ + Sirohydrochlorin in the cytosol. sirohydrochlorin cobalt-lyase (EC 4.99.1.3), no gene assigned.
- NADP + Cobalt-precorrin 6B => NADPH + H+ + Cobalt-precorrin 6 in the cytosol. precorrin-6A reductase (EC 1.3.1.54), no gene assigned.
- ATP + H+ + Cobinamide => Triphosphate + Adenosyl cobinamide in the cytosol. ATP:cobinamide Cobeta-adenosyltransferase (EC 2.5.1.17), no gene assigned.
- Triphosphate + Adenosyl cobyrinate diamide => ATP + H+ + Cob(I)yrinate diamide in the cytosol. ATP:cob(I)yrinic acid-a,c-diamide Cobeta-adenosyltransferase (EC 2.5.1.17), no gene assigned.
- ATP + Adenosyl cobinamide => ADP + H+ + Adenosyl cobinamide phosphate in the cytosol. Adenosyl cobinamide kinase (EC 2.7.1.156), no gene assigned.
- GTP + Adenosyl cobinamide phosphate => PPi + H+ + Adenosylcobinamide-GDP in the cytosol. Adenosyl cobinamide phosphate guanyltransferase (EC 2.7.7.62), no gene assigned.
- H2O + Adenosyl cobinamide => 1-Aminopropan-2-ol + Adenosylcobyric acid in the cytosol. adenosylcobinamide amidohydrolase (EC 3.5.1.90), no gene assigned.
- 4 ADP + 4 Phosphate + 4 L-Glutamate + 4 H+ + Adenosylcobyric acid => 4 H2O + 4 ATP + 4 L-Glutamine + Adenosyl cobyrinate diamide in the cytosol. adenosylcobyric acid synthase (glutamine-hydrolysing) (EC 6.3.5.10), no gene assigned.
- 2 ADP + 2 Phosphate + 2 L-Glutamate + 2 H+ + Cob(II)yrinate diamide => 2 H2O + 2 ATP + 2 L-Glutamine + Cobyrinate in the cytosol. cobyrinate:L-glutamine amido-ligase (ADP-forming) (EC 6.3.5.11), no gene assigned.
- Cobyrinate => 2 H+ + Cobalt-precorrin 8 in the cytosol. precorrin-8X methylmutase (EC 5.4.1.2, 5.4.99.60), no gene assigned.
- 2 H2O + 4 fe3 => O2 + 4 H+ + 4 Fe2+ in the cytosol. Fe(II):oxygen oxidoreductase (EC 1.16.3.1), no gene assigned.